Lysine degradation in Serratia fonticola
Subsystem of KBase model GCF_001514455.1, a genome-scale metabolic model of Serratia fonticola. It holds 4 reactions and 6 genes.
The model file names no subsystems; reactions are grouped by the subsystem or pathway that their identifiers have in BiGG, VMH, KEGG or MetaCyc, so a group may be only a fragment of its pathway.

reaction | equation | compartment | EC | gene rule | PMID
L-lysine carboxy-lyase (cadaverine-forming) | L-Lysine + H+ → CO2 + Cadaverine | cytosol | 4.1.1.18 | (AV650_RS03060 and AV650_RS02530) or AV650_RS24390 or AV650_RS24410 | -
6-Amino-2-oxohexanoate cyclation | 2-Oxo-6-aminocaproate → H2O + H+ + delta1-Piperideine-2-carboxylate | cytosol | - | - | -
L-Lysine 2,3-aminomutase | L-Lysine ⇌ L-beta-Lysine | cytosol | 5.4.3.2 | AV650_RS05505 | -
Butanoyl-CoA:(acceptor) 2,3-oxidoreductase | NADH + H+ + Crotonyl-CoA → NAD + Butyryl-CoA | cytosol | 1.3.1.44, 1.3.8.1 | AV650_RS09090 | -